Glycosphingolipid biosynthesis-globo series in Homo sapiens
Subsystem of blankName (saracardoso/Metabolic_Models), a genome-scale metabolic model of Homo sapiens. It holds 10 reactions and 13 genes.

- globotriaosylceramide + UDP-N-acetyl-D-galactosamine -> globoside + H+ + UDP in the lysosome. MAR00806 (EC 2.4.1.79), encoded by B3GALNT1. Closed in the default model.
- LacCer pool + UDP-galactose -> globotriaosylceramide + H+ + UDP in the cytosol. MAR00801 (EC 2.4.1.228), encoded by A4GALT. Closed in the default model.
- globotriaosylceramide + H2O -> galactose + LacCer pool in the cytosol. MAR00803 (EC 3.2.1.22), encoded by GLA.
- globotriaosylceramide + UDP-N-acetyl-D-galactosamine -> globoside + H+ + UDP in the cytosol. MAR00805 (EC 2.4.1.79), encoded by B3GALNT1. Closed in the default model.
- globoside + H2O -> globotriaosylceramide + N-acetylgalactosamine in the cytosol. MAR00807 (EC 3.2.1.52), encoded by HEXB or HEXD or HEXA.
- globoside + UDP-galactose -> galactosylgloboside + H+ + UDP in the cytosol. MAR00809 (EC 2.4.1.-), encoded by B3GALT5.
- CMP-N-acetylneuraminate + galactosylgloboside -> CMP + monosialylgalactosylgloboside in the cytosol. MAR00812 (EC 2.4.99.4), encoded by ST3GAL1 or ST3GAL4 or ST3GAL2.
- monosialylgalactosylgloboside + UDP-N-acetyl-D-galactosamine -> H+ + UDP + V3(NeuAc)2-Gb5Cer in the cytosol. MAR00814 (EC 2.4.99.8), encoded by ST8SIA1.
- globoside + UDP-N-acetyl-D-galactosamine -> H+ + IV3GalNAca-Gb4Cer + UDP in the cytosol. MAR00810 (EC 2.4.1.88), encoded by GBGT1.
- H2O + IV3GalNAca-Gb4Cer -> globoside + N-acetylgalactosamine in the cytosol. MAR00811 (EC 3.2.1.49), encoded by NAGA.